Aminosugar metabolism in Streptococcus equinus ATCC 9812
Subsystem of AGORA2 Streptococcus equinus ATCC 9812, a genome-scale metabolic model of Streptococcus equinus ATCC 9812, version 2.01. It holds 12 reactions and 10 genes.

1. N-Acetylglucosamine Kinase (ACGAMK), EC 2.7.1.59
   N-acetyl-D-glucosamine + ATP => N-acetyl-D-glucosamine 6-phosphate(2-) + ADP + H+  (cytosol)

2. N-Acetylglucosamine-6-Phosphate Deacetylase (AGDC), EC 3.5.1.25
   N-acetyl-D-glucosamine 6-phosphate(2-) + H2O => Acetate + D-Glucosamine 6-phosphate  (cytosol)
   Genes: 525379.3.peg.1465

3. Glucosamine-6-Phosphate Deaminase (G6PDA), EC 3.5.99.6
   D-Glucosamine 6-phosphate + H2O => D-Fructose 6-phosphate + Ammonium  (cytosol)
   Genes: 525379.3.peg.1070

4. Glutamine-Fructose-6-Phosphate Transaminase (GF6PTA), EC 2.6.1.16
   D-Fructose 6-phosphate + L-glutamine => D-Glucosamine 6-phosphate + L-glutamate  (cytosol)
   Genes: 525379.3.1308.peg

5. N-Acetyl-D-Mannosamine Kinase (AMANK), EC 2.7.1.60
   N-acetyl-D-mannosamine + ATP => N-acetyl-D-mannosamine 6-phosphate(2-) + ADP + H+  (cytosol)
   Genes: 525379.3.peg.1614

6. CMP Sialic Acid Synthase (CMPSAS), EC 2.7.7.43
   N-acetylneuraminate + CTP => CMP-N-acetyl-beta-neuraminate(2-) + Diphosphate  (cytosol)
   Genes: 525379.3.peg.173

7. UDP-N-Acetylglucosamine Diphosphorylase (UAGDP), EC 2.7.7.23
   N-Acetyl-D-glucosamine 1-phosphate + H+ + UTP => Diphosphate + UDP-N-acetyl-alpha-D-glucosamine(2-)  (cytosol)
   Genes: 525379.3.610_5_4.peg

8. UDP-N-acetylglucosamine 2-epimerase (UAG2E), EC 5.1.3.14
   UDP-N-acetyl-alpha-D-glucosamine(2-) <=> UDP-N-acetyl-D-mannosamine  (cytosol)

9. beta-1,4-N-acetylmannosaminyltransferase (UACMAMAT), EC 2.4.1.187
   UDP-N-acetyl-D-mannosamine + Undecaprenyl diphospho N-acetyl-glucosamine <=> N-Acetyl-beta-D-mannosaminyl-1,4-N-acetyl-D- glucosaminyldiphosphoundecaprenol + H+ + UDP  (cytosol)

10. UDP-N-Acetylglucosamine 4-Epimerase (UAG4E), EC 5.1.3.7
   UDP-N-acetyl-alpha-D-glucosamine(2-) <=> UDP-N-acetyl-D-galactosamine(2-)  (cytosol)
   Genes: 525379.3.peg.1599

11. UDP-N-acetylglucosamine 1-carboxyvinyltransferase (EC 2.5.1.7) (UAGCVT_r)
   Phosphoenolpyruvate + UDP-N-acetyl-alpha-D-glucosamine(2-) <=> phosphate + UDP-N-acetyl-3-O-(1-carboxyvinyl)-D-glucosamine  (cytosol)
   Genes: 525379.3.peg.1126 or 525379.3.peg.1155

12. UDPgalactopyranose mutase (UDPGALM), EC 5.4.99.9
   UDP-D-galactose(2-) => UDP-D-galacto-1,4-furanose  (cytosol)
   Genes: 525379.3.peg.1264